Pathway: Nucleotide metabolism - Idiomarina sp. OXR-189
KEGG pathway idx01232
Organism: Idiomarina sp. OXR-189 (Prokaryotes > Bacteria > other Gammaproteobacteria > Idiomarina)
Projected from a reference pathway through KEGG orthologs, so not all of it need apply to this organism.
Only part of this genome's gene assignments is listed here.
Class: Pathway map

Deoxyribonucleotide biosynthesis, ADP/GDP/CDP/UDP => dATP/dGTP/dCTP/dUTP (module M00053, partly present)
(1) ADP => dADP. Reaction R02017.
(2) dADP <=> dATP. ATP + dADP <=> ADP + dATP (R01137, EC 2.7.4.6). Catalysed by nucleoside-diphosphate kinase: ndk (UM402_02980).
(3) New starting compound: GDP => dGDP. Reaction R02019.
(4) dGDP <=> dGTP. ATP + dGDP <=> ADP + dGTP (R01857, EC 2.7.4.6). Catalysed by nucleoside-diphosphate kinase: ndk.
(5) New starting compound: CDP => dCDP. Reaction R02024.
(6) dCDP <=> dCTP. ATP + dCDP <=> ADP + dCTP (R02326, EC 2.7.4.6). Catalysed by nucleoside-diphosphate kinase: ndk.
(7) New starting compound: UDP <=> dUDP. Reaction R02018.
(8) dUDP <=> dUTP. ATP + dUDP <=> ADP + dUTP (R02331, EC 2.7.4.6). Catalysed by nucleoside-diphosphate kinase: ndk.

Guanine ribonucleotide biosynthesis, IMP => GDP,GTP (module M00050, partly present)
(1) IMP => Xanthosine 5'-phosphate. Reaction R01130.
(2) Xanthosine 5'-phosphate => GMP. ATP + Xanthosine 5'-phosphate + Ammonia <=> AMP + Diphosphate + GMP (R01230, EC 6.3.5.2). Catalysed by GMP synthase (glutamine-hydrolysing): guaA (UM402_09975). Alternatively: ATP + Xanthosine 5'-phosphate + L-Glutamine + H2O <=> AMP + Diphosphate + GMP + L-Glutamate (R01231, EC 6.3.5.2). Catalysed by GMP synthase (glutamine-hydrolysing): guaA.
(3) GMP <=> GDP. Reaction R00332.
(4) GDP <=> GTP. ATP + GDP <=> ADP + GTP (R00330, EC 2.7.4.6). Catalysed by nucleoside-diphosphate kinase: ndk.

Pyrimidine ribonucleotide biosynthesis, UMP => UDP/UTP,CDP/CTP (module M00052, partly present)
(1) UMP <=> UDP. ATP + UMP <=> ADP + UDP (R00158, EC 2.7.4.22). Catalysed by uridylate kinase: pyrH (UM402_05520).
(2) UDP <=> UTP. ATP + UDP <=> ADP + UTP (R00156, EC 2.7.4.6). Catalysed by nucleoside-diphosphate kinase: ndk.
(3) UTP => CTP. Reaction R00571 or R00573.
(4) CTP <=> CDP. ATP + CDP <=> ADP + CTP (R00570, EC 2.7.4.6). Catalysed by nucleoside-diphosphate kinase: ndk.

Further reactions
* dTMP => dTDP. ATP + dTMP <=> ADP + dTDP (R02094, EC 2.7.4.9). Catalysed by dTMP kinase: tmk (UM402_06965).
* dTDP <=> dTTP. ATP + dTDP <=> ADP + dTTP (R02093, EC 2.7.4.6). Catalysed by nucleoside-diphosphate kinase: ndk.
* ADP <=> ATP. ATP + NDP <=> ADP + Nucleoside triphosphate (R00331, EC 2.7.4.6). Catalysed by nucleoside-diphosphate kinase: ndk.
* Uridine => UMP. ATP + Uridine <=> ADP + UMP (R00964, EC 2.7.1.48). Catalysed by uridine kinase: udk (UM402_07955).
* Uridine => UMP. GTP + Uridine <=> GDP + UMP (R00968, EC 2.7.1.48). Catalysed by uridine kinase: udk.
* Cytidine => CMP. ATP + Cytidine <=> ADP + CMP (R00513, EC 2.7.1.48). Catalysed by uridine kinase: udk.
* Cytidine => CMP. GTP + Cytidine <=> GDP + CMP (R00517, EC 2.7.1.48). Catalysed by uridine kinase: udk.
* dUMP => dUDP. ATP + dUMP <=> ADP + dUDP (R02098, EC 2.7.4.9). Catalysed by dTMP kinase: tmk.
* dTTP => dTMP. dTTP + H2O <=> dTMP + Diphosphate (R11323, EC 3.6.1.9). Catalysed by nucleoside triphosphate diphosphatase: mazG (UM402_05730).
* ATP => AMP. ATP + H2O <=> AMP + Diphosphate (R00087, EC 3.6.1.9). Catalysed by nucleoside triphosphate diphosphatase: mazG.
* GTP => GMP. GTP + H2O <=> GMP + Diphosphate (R00426, EC 3.6.1.9). Catalysed by nucleoside triphosphate diphosphatase: mazG.
* UTP => UMP. UTP + H2O <=> UMP + Diphosphate (R00662, EC 3.6.1.9). Catalysed by nucleoside triphosphate diphosphatase: mazG.
* CTP => CMP. CTP + H2O <=> CMP + Diphosphate (R00515, EC 3.6.1.9). Catalysed by nucleoside triphosphate diphosphatase: mazG.
* dIDP <=> dITP. ATP + dIDP <=> ADP + dITP (R03530, EC 2.7.4.6). Catalysed by nucleoside-diphosphate kinase: ndk.
* IDP <=> ITP. ATP + IDP <=> ADP + ITP (R00722, EC 2.7.4.6). Catalysed by nucleoside-diphosphate kinase: ndk.
